De Novo Triacylglycerol Biosynthesis TG(22:0/20:4(8Z,11Z,14Z,17Z)/22:4(7Z,10Z,13Z,16Z)) (PW155202)

Organism: Bos taurus
Category: Metabolic
Propagated by homology from PW020873

Summary:
A triglyceride (TG, triacylglycerol, TAG, or triacylglyceride) is an ester derived from glycerol and three fatty acids. Triglycerides are the main constituents of body fat in humans and other animals, as well as vegetable fat. They are also present in the blood to enable the bidirectional transference of adipose fat and blood glucose from the liver, and are a major component of human skin oils. (Wikipedia) De novo biosynthesis of triglycerides is also known as the phosphatidic acid pathway, and it is mainly associated with the liver and adipose tissue. All membrane-localized enzymes are coloured dark green in the image. First, dihydroxyacetone phosphate (or glycerone phosphate) from glycolysis is used by the cytosolic enzyme glycerol-3-phosphate dehydrogenase [NAD(+)] to synthesize sn-glycerol 3-phosphate. Second, the mitochondrial outer membrane enzyme glycerol-3-phosphate acyltransferase esterifies an acyl-group to the sn-1 position of sn-glycerol 3-phosphate to form 1-acyl-sn-glycerol 3-phosphate (lysophosphatidic acid or LPA). The next three steps are localized to the endoplasmic reticulum membrane. The enzyme 1-acyl-sn-glycerol-3-phosphate acyltransferase converts LPA into phosphatidic acid (1,2-diacyl-sn-glycerol 3-phosphate) by esterifying an acyl-group to the sn-2 position of the glycerol backbone. Next, magnesium-dependent phosphatidate phosphatase catalyzes the conversion of phosphatidic acid into diacylglycerol. Last, the enzyme diacylglycerol O-acyltransferase synthesizes triacylglycerol from diacylglycerol and a fatty acyl-CoA.

Proteins:
Glycerol-3-phosphate dehydrogenase [NAD(+)], cytoplasmic (GPD1, Q5EA88)

Metabolites:
Adrenoyl-CoA; Coenzyme A; DG(22:0/20:4(8Z,11Z,14Z,17Z)/0:0); Dihydroxyacetone phosphate; Docosanoyl-CoA; Eicosatetraenoyl-CoA; Glycerol 3-phosphate; Hydrogen Ion; LysoPA(22:0/0:0); NAD; NADH; PA(22:0/20:4(8Z,11Z,14Z,17Z)); Phosphate; TG(22:0/20:4(8Z,11Z,14Z,17Z)/22:4(7Z,10Z,13Z,16Z)); Water

Reactions among these elements:
1. Dihydroxyacetone phosphate + NADH => Glycerol 3-phosphate + NAD; enzyme: Glycerol-3-phosphate dehydrogenase [NAD(+)], cytoplasmic (GPD1)
2. Docosanoyl-CoA + Glycerol 3-phosphate => Coenzyme A + LysoPA(22:0/0:0); enzyme: Glycerol-3-phosphate acyltransferase (GNPAT)
3. LysoPA(22:0/0:0) + Eicosatetraenoyl-CoA => Coenzyme A + PA(22:0/20:4(8Z,11Z,14Z,17Z)); enzyme: 1-Acyl-sn-glycerol-3-phosphate acyltransferase
4. PA(22:0/20:4(8Z,11Z,14Z,17Z)) + Water => DG(22:0/20:4(8Z,11Z,14Z,17Z)/0:0) + Phosphate; enzyme: Phosphatidate phosphatase
5. DG(22:0/20:4(8Z,11Z,14Z,17Z)/0:0) + Adrenoyl-CoA => TG(22:0/20:4(8Z,11Z,14Z,17Z)/22:4(7Z,10Z,13Z,16Z)) + Coenzyme A; enzyme: Diacylglycerol O-acyltransferase